Biosynthesis of secondary metabolites - Chryseoglobus sp. 28M-23 (part 1 of 2)
KEGG pathway chre01110
Organism: Chryseoglobus sp. 28M-23 (Prokaryotes > Bacteria > Actinomycetota > Microcella)
The steps and any description are KEGG's general ones. This genome's genes are matched to them by orthology.
Only part of this genome's gene assignments is listed here.
Class: Pathway map

Valine/isoleucine biosynthesis, pyruvate => valine / 2-oxobutanoate => isoleucine (module M00019, complete in this genome)
Step 1: Pyruvate <=> (S)-2-Acetolactate. (S)-2-Acetolactate + CO2 <=> 2 Pyruvate (R00226, EC 2.2.1.6). Catalysed by acetolactate synthase I/II/III large subunit: IE160_03525; acetolactate synthase I/III small subunit: ilvN (IE160_03530).
Step 2: (S)-2-Acetolactate <=> 3-Hydroxy-3-methyl-2-oxobutanoic acid (R05071, EC 1.1.1.86). Catalysed by ketol-acid reductoisomerase: ilvC (IE160_03535).
Step 3: 3-Hydroxy-3-methyl-2-oxobutanoic acid <=> (R)-2,3-Dihydroxy-3-methylbutanoate. (R)-2,3-Dihydroxy-3-methylbutanoate + NADP+ <=> 3-Hydroxy-3-methyl-2-oxobutanoic acid + NADPH + H+ (R04440, EC 1.1.1.86). Catalysed by ketol-acid reductoisomerase: ilvC.
  Alternative to steps 2-3: (S)-2-Acetolactate => (R)-2,3-Dihydroxy-3-methylbutanoate. (R)-2,3-Dihydroxy-3-methylbutanoate + NADP+ <=> (S)-2-Acetolactate + NADPH + H+ (R04439, EC 1.1.1.86). Catalysed by ketol-acid reductoisomerase: ilvC.
Step 4: (R)-2,3-Dihydroxy-3-methylbutanoate <=> 3-Methyl-2-oxobutanoic acid. (R)-2,3-Dihydroxy-3-methylbutanoate <=> 3-Methyl-2-oxobutanoic acid + H2O (R04441, EC 4.2.1.9). Catalysed by dihydroxy-acid dehydratase: ilvD (IE160_03520).
Step 5: 3-Methyl-2-oxobutanoic acid <=> L-Valine. L-Valine + 2-Oxoglutarate <=> 3-Methyl-2-oxobutanoic acid + L-Glutamate (R01214, EC 2.6.1.42). Catalysed by branched-chain amino acid aminotransferase: IE160_03640.
Step 6: New starting compound: 2-Oxobutanoate <=> (S)-2-Aceto-2-hydroxybutanoate. Pyruvate + 2-Oxobutanoate <=> (S)-2-Aceto-2-hydroxybutanoate + CO2 (R08648, EC 2.2.1.6). Catalysed by acetolactate synthase I/II/III large subunit: IE160_03525; acetolactate synthase I/III small subunit: ilvN.
Step 7: (S)-2-Aceto-2-hydroxybutanoate <=> (R)-3-Hydroxy-3-methyl-2-oxopentanoate (R05069, EC 1.1.1.86). Catalysed by ketol-acid reductoisomerase: ilvC.
Step 8: (R)-3-Hydroxy-3-methyl-2-oxopentanoate <=> (R)-2,3-Dihydroxy-3-methylpentanoate. (R)-2,3-Dihydroxy-3-methylpentanoate + NADP+ <=> (R)-3-Hydroxy-3-methyl-2-oxopentanoate + NADPH + H+ (R05068, EC 1.1.1.86). Catalysed by ketol-acid reductoisomerase: ilvC.
Step 9: (R)-2,3-Dihydroxy-3-methylpentanoate <=> (S)-3-Methyl-2-oxopentanoic acid. (R)-2,3-Dihydroxy-3-methylpentanoate <=> (S)-3-Methyl-2-oxopentanoic acid + H2O (R05070, EC 4.2.1.9). Catalysed by dihydroxy-acid dehydratase: ilvD.
Step 10: (S)-3-Methyl-2-oxopentanoic acid <=> L-Isoleucine. L-Isoleucine + 2-Oxoglutarate <=> (S)-3-Methyl-2-oxopentanoic acid + L-Glutamate (R02199, EC 2.6.1.42). Catalysed by branched-chain amino acid aminotransferase: IE160_03640.

Histidine biosynthesis, PRPP => histidine (module M00026, complete in this genome)
Step 1: 5-Phospho-alpha-D-ribose 1-diphosphate <=> 1-(5-Phospho-D-ribosyl)-ATP. 1-(5-Phospho-D-ribosyl)-ATP + Diphosphate <=> ATP + 5-Phospho-alpha-D-ribose 1-diphosphate (R01071, EC 2.4.2.17). Catalysed by ATP phosphoribosyltransferase: IE160_06170.
Step 2: 1-(5-Phospho-D-ribosyl)-ATP <=> Phosphoribosyl-AMP. 1-(5-Phospho-D-ribosyl)-ATP + H2O <=> Phosphoribosyl-AMP + Diphosphate (R04035, EC 3.6.1.31). Catalysed by phosphoribosyl-ATP pyrophosphohydrolase: IE160_06165.
Step 3: Phosphoribosyl-AMP <=> 5-(5-Phospho-D-ribosylaminoformimino)-1-(5-phosphoribosyl)-imidazole-4-carboxamide. Phosphoribosyl-AMP + H2O <=> 5-(5-Phospho-D-ribosylaminoformimino)-1-(5-phosphoribosyl)-imidazole-4-carboxamide (R04037, EC 3.5.4.19). Catalysed by phosphoribosyl-AMP cyclohydrolase: hisI (IE160_06180).
Step 4: 5-(5-Phospho-D-ribosylaminoformimino)-1-(5-phosphoribosyl)-imidazole-4-carboxamide <=> N-(5'-Phospho-D-1'-ribulosylformimino)-5-amino-1-(5''-phospho-D-ribosyl)-4-imidazolecarboxamide (R04640, EC 5.3.1.16). Catalysed by phosphoribosyl isomerase A: priA (IE160_07695).
Step 5: N-(5'-Phospho-D-1'-ribulosylformimino)-5-amino-1-(5''-phospho-D-ribosyl)-4-imidazolecarboxamide <=> D-erythro-1-(Imidazol-4-yl)glycerol 3-phosphate. N-(5'-Phospho-D-1'-ribulosylformimino)-5-amino-1-(5''-phospho-D-ribosyl)-4-imidazolecarboxamide + L-Glutamine <=> D-erythro-1-(Imidazol-4-yl)glycerol 3-phosphate + 1-(5'-Phosphoribosyl)-5-amino-4-imidazolecarboxamide + L-Glutamate (R04558, EC 4.3.2.10). Catalysed by imidazole glycerol-phosphate synthase subunit HisF: hisF (IE160_06175); imidazole glycerol-phosphate synthase subunit HisH: hisH (IE160_07700).
Step 6: D-erythro-1-(Imidazol-4-yl)glycerol 3-phosphate <=> 3-(Imidazol-4-yl)-2-oxopropyl phosphate. D-erythro-1-(Imidazol-4-yl)glycerol 3-phosphate <=> 3-(Imidazol-4-yl)-2-oxopropyl phosphate + H2O (R03457, EC 4.2.1.19). Catalysed by imidazoleglycerol-phosphate dehydratase: hisB (IE160_07705).
Step 7: 3-(Imidazol-4-yl)-2-oxopropyl phosphate <=> L-Histidinol phosphate. L-Histidinol phosphate + 2-Oxoglutarate <=> 3-(Imidazol-4-yl)-2-oxopropyl phosphate + L-Glutamate (R03243, EC 2.6.1.9). Catalysed by histidinol-phosphate aminotransferase: IE160_07710, IE160_12285.
Step 8: L-Histidinol phosphate <=> L-Histidinol. L-Histidinol phosphate + H2O <=> L-Histidinol + Orthophosphate (R03013, EC 3.1.3.15). Catalysed by histidinol-phosphatase: hisN (IE160_04205).
Step 9: L-Histidinol <=> L-Histidinal. L-Histidinol + NAD+ <=> L-Histidinal + NADH + H+ (R03012, EC 1.1.1.23). Catalysed by histidinol dehydrogenase: hisD (IE160_06800).
Step 10: L-Histidinal <=> L-Histidine. L-Histidinal + H2O + NAD+ <=> L-Histidine + NADH + H+ (R01163, EC 1.1.1.23). Catalysed by histidinol dehydrogenase: hisD.

Riboflavin biosynthesis, plants and bacteria, GTP => riboflavin/FMN/FAD (module M00125, complete in this genome)
Step 1: GTP <=> 2,5-Diamino-6-(5-phospho-D-ribosylamino)pyrimidin-4(3H)-one. GTP + 4 H2O <=> Formate + 2,5-Diamino-6-(5-phospho-D-ribosylamino)pyrimidin-4(3H)-one + 2 Orthophosphate (R00425, EC 3.5.4.25). Catalysed by 3,4-dihydroxy 2-butanone 4-phosphate synthase / GTP cyclohydrolase II: ribB (IE160_10340).
Step 2: 2,5-Diamino-6-(5-phospho-D-ribosylamino)pyrimidin-4(3H)-one <=> 5-Amino-6-(5'-phosphoribosylamino)uracil. 2,5-Diamino-6-(5-phospho-D-ribosylamino)pyrimidin-4(3H)-one + H2O <=> 5-Amino-6-(5'-phosphoribosylamino)uracil + Ammonia (R03459, EC 3.5.4.26). Catalysed by diaminohydroxyphosphoribosylaminopyrimidine deaminase / 5-amino-6-(5-phosphoribosylamino)uracil reductase: ribD (IE160_10330).
Step 3: 5-Amino-6-(5'-phosphoribosylamino)uracil <=> 5-Amino-6-(5'-phospho-D-ribitylamino)uracil. 5-Amino-6-(5'-phospho-D-ribitylamino)uracil + NADP+ <=> 5-Amino-6-(5'-phosphoribosylamino)uracil + NADPH + H+ (R03458, EC 1.1.1.193). Catalysed by diaminohydroxyphosphoribosylaminopyrimidine deaminase / 5-amino-6-(5-phosphoribosylamino)uracil reductase: ribD.
Step 4: 5-Amino-6-(5'-phospho-D-ribitylamino)uracil <=> 5-Amino-6-(1-D-ribitylamino)uracil. 5-Amino-6-(5'-phospho-D-ribitylamino)uracil + H2O <=> 5-Amino-6-(1-D-ribitylamino)uracil + Orthophosphate (R07280, EC 3.1.3.104). Catalysed by 5-amino-6-(5-phospho-D-ribitylamino)uracil phosphatase: IE160_00670.
Step 5: New starting compound: D-Ribulose 5-phosphate <=> L-3,4-Dihydroxybutan-2-one 4-phosphate. D-Ribulose 5-phosphate <=> L-3,4-Dihydroxybutan-2-one 4-phosphate + Formate (R07281, EC 4.1.99.12). Catalysed by 3,4-dihydroxy 2-butanone 4-phosphate synthase / GTP cyclohydrolase II: ribB.
Step 6: 5-Amino-6-(1-D-ribitylamino)uracil + L-3,4-Dihydroxybutan-2-one 4-phosphate <=> 6,7-Dimethyl-8-(D-ribityl)lumazine. 5-Amino-6-(1-D-ribitylamino)uracil + L-3,4-Dihydroxybutan-2-one 4-phosphate <=> 6,7-Dimethyl-8-(D-ribityl)lumazine + 2 H2O + Orthophosphate (R04457, EC 2.5.1.78). Catalysed by 6,7-dimethyl-8-ribityllumazine synthase: IE160_10345.
Step 7: 6,7-Dimethyl-8-(D-ribityl)lumazine <=> Riboflavin. 2 6,7-Dimethyl-8-(D-ribityl)lumazine <=> Riboflavin + 5-Amino-6-(1-D-ribitylamino)uracil (R00066, EC 2.5.1.9). Catalysed by riboflavin synthase: IE160_10335.
Step 8: Riboflavin <=> FMN. ATP + Riboflavin <=> ADP + FMN (R00549, EC 2.7.1.26). Catalysed by riboflavin kinase / FMN adenylyltransferase: IE160_05205.
Step 9: FMN <=> FAD. ATP + FMN <=> Diphosphate + FAD (R00161, EC 2.7.7.2). Catalysed by riboflavin kinase / FMN adenylyltransferase: IE160_05205.

C5 isoprenoid biosynthesis, non-mevalonate pathway (module M00096, complete in this genome)
Step 1: D-Glyceraldehyde 3-phosphate + Pyruvate <=> 1-Deoxy-D-xylulose 5-phosphate. Pyruvate + D-Glyceraldehyde 3-phosphate <=> 1-Deoxy-D-xylulose 5-phosphate + CO2 (R05636, EC 2.2.1.7). Catalysed by 1-deoxy-D-xylulose-5-phosphate synthase: IE160_05805.
Step 2: 1-Deoxy-D-xylulose 5-phosphate <=> 2-C-Methyl-D-erythritol 4-phosphate. 2-C-Methyl-D-erythritol 4-phosphate + NADP+ <=> 1-Deoxy-D-xylulose 5-phosphate + NADPH + H+ (R05688, EC 1.1.1.267). Catalysed by 1-deoxy-D-xylulose-5-phosphate reductoisomerase: IE160_04700.
Step 3: 2-C-Methyl-D-erythritol 4-phosphate <=> 4-(Cytidine 5'-diphospho)-2-C-methyl-D-erythritol. 2-C-Methyl-D-erythritol 4-phosphate + CTP <=> 4-(Cytidine 5'-diphospho)-2-C-methyl-D-erythritol + Diphosphate (R05633, EC 2.7.7.60). Catalysed by 2-C-methyl-D-erythritol 4-phosphate cytidylyltransferase / 2-C-methyl-D-erythritol 2,4-cyclodiphosphate synthase: IE160_10470.
Step 4: 4-(Cytidine 5'-diphospho)-2-C-methyl-D-erythritol <=> 2-Phospho-4-(cytidine 5'-diphospho)-2-C-methyl-D-erythritol. 4-(Cytidine 5'-diphospho)-2-C-methyl-D-erythritol + ATP <=> 2-Phospho-4-(cytidine 5'-diphospho)-2-C-methyl-D-erythritol + ADP (R05634, EC 2.7.1.148). Catalysed by 4-diphosphocytidyl-2-C-methyl-D-erythritol kinase: IE160_02600.
Step 5: 2-Phospho-4-(cytidine 5'-diphospho)-2-C-methyl-D-erythritol <=> 2-C-Methyl-D-erythritol 2,4-cyclodiphosphate. 2-Phospho-4-(cytidine 5'-diphospho)-2-C-methyl-D-erythritol <=> 2-C-Methyl-D-erythritol 2,4-cyclodiphosphate + CMP (R05637, EC 4.6.1.12). Catalysed by 2-C-methyl-D-erythritol 4-phosphate cytidylyltransferase / 2-C-methyl-D-erythritol 2,4-cyclodiphosphate synthase: IE160_10470.
Step 6: 2-C-Methyl-D-erythritol 2,4-cyclodiphosphate <=> 1-Hydroxy-2-methyl-2-butenyl 4-diphosphate. 2-C-Methyl-D-erythritol 2,4-cyclodiphosphate + 2 Reduced ferredoxin <=> 1-Hydroxy-2-methyl-2-butenyl 4-diphosphate + H2O + 2 Oxidized ferredoxin (R08689, EC 1.17.7.1). Catalysed by (E)-4-hydroxy-3-methylbut-2-enyl-diphosphate synthase: ispG (IE160_04770). Alternatively: 1-Hydroxy-2-methyl-2-butenyl 4-diphosphate + H2O + Oxidized flavodoxin <=> 2-C-Methyl-D-erythritol 2,4-cyclodiphosphate + Reduced flavodoxin (R10859, EC 1.17.7.3). Catalysed by (E)-4-hydroxy-3-methylbut-2-enyl-diphosphate synthase: ispG.
Step 7: 1-Hydroxy-2-methyl-2-butenyl 4-diphosphate <=> Isopentenyl diphosphate. 1-Hydroxy-2-methyl-2-butenyl 4-diphosphate + 2 Reduced ferredoxin + 2 H+ <=> Isopentenyl diphosphate + 2 Oxidized ferredoxin + H2O (R05884, EC 1.17.7.4). Catalysed by 4-hydroxy-3-methylbut-2-en-1-yl diphosphate reductase: IE160_02905.
Step 8: Isopentenyl diphosphate <=> Dimethylallyl diphosphate (R01123, EC 5.3.3.2). Catalysed by isopentenyl-diphosphate Delta-isomerase: idi (IE160_12175).

Threonine biosynthesis, aspartate => homoserine => threonine (module M00018, complete in this genome)
Step 1: L-Aspartate <=> 4-Phospho-L-aspartate. ATP + L-Aspartate <=> ADP + 4-Phospho-L-aspartate (R00480, EC 2.7.2.4). Catalysed by aspartate kinase: IE160_10730.
Step 2: 4-Phospho-L-aspartate <=> L-Aspartate 4-semialdehyde. L-Aspartate 4-semialdehyde + Orthophosphate + NADP+ <=> 4-Phospho-L-aspartate + NADPH + H+ (R02291, EC 1.2.1.11). Catalysed by aspartate-semialdehyde dehydrogenase: IE160_10725.
Step 3: L-Aspartate 4-semialdehyde <=> L-Homoserine. L-Homoserine + NAD+ <=> L-Aspartate 4-semialdehyde + NADH + H+ (R01773, EC 1.1.1.3). Catalysed by homoserine dehydrogenase: IE160_04450. Alternatively: L-Homoserine + NADP+ <=> L-Aspartate 4-semialdehyde + NADPH + H+ (R01775, EC 1.1.1.3). Catalysed by homoserine dehydrogenase: IE160_04450.
Step 4: L-Homoserine <=> O-Phospho-L-homoserine. ATP + L-Homoserine <=> ADP + O-Phospho-L-homoserine (R01771, EC 2.7.1.39). Catalysed by homoserine kinase: IE160_04460.
Step 5: O-Phospho-L-homoserine <=> L-Threonine. O-Phospho-L-homoserine + H2O <=> L-Threonine + Orthophosphate (R01466, EC 4.2.3.1). Catalysed by threonine synthase: IE160_04455.

Ornithine-ammonia cycle (module M00978, complete in this genome)
Step 1: Ammonia <=> L-Glutamine. ATP + L-Glutamate + Ammonia <=> ADP + Orthophosphate + L-Glutamine (R00253, EC 6.3.1.2). Catalysed by glutamine synthetase: IE160_05655, glnA (IE160_05680).
Step 2: L-Glutamine <=> Carbamoyl phosphate. 2 ATP + L-Glutamine + HCO3- + H2O <=> 2 ADP + Orthophosphate + L-Glutamate + Carbamoyl phosphate (R00575, EC 6.3.5.5). Catalysed by carbamoyl-phosphate synthase large subunit: carB (IE160_06110); carbamoyl-phosphate synthase small subunit: carA (IE160_06105).
Step 3: Carbamoyl phosphate <=> L-Citrulline. Carbamoyl phosphate + L-Ornithine <=> Orthophosphate + L-Citrulline (R01398, EC 2.1.3.3). Catalysed by ornithine carbamoyltransferase: argF (IE160_07610).
Step 4: L-Citrulline <=> N-(L-Arginino)succinate. ATP + L-Citrulline + L-Aspartate <=> AMP + Diphosphate + N-(L-Arginino)succinate (R01954, EC 6.3.4.5). Catalysed by argininosuccinate synthase: argG (IE160_07150).
Step 5: N-(L-Arginino)succinate <=> L-Arginine. N-(L-Arginino)succinate <=> Fumarate + L-Arginine (R01086, EC 4.3.2.1). Catalysed by argininosuccinate lyase: argH (IE160_07605).
Step 6: L-Arginine <=> CO2 + Ammonia. L-Arginine + 2 H2O <=> L-Ornithine + CO2 + 2 Ammonia (R13308, EC 3.5.3.27). Catalysed by arginine dihydrolase: IE160_00430.

Leucine biosynthesis, 2-oxoisovalerate => 2-oxoisocaproate (module M00432, complete in this genome)
Step 1: 3-Methyl-2-oxobutanoic acid + Acetyl-CoA <=> alpha-Isopropylmalate. alpha-Isopropylmalate + CoA <=> Acetyl-CoA + 3-Methyl-2-oxobutanoic acid + H2O (R01213, EC 2.3.3.13). Catalysed by 2-isopropylmalate synthase: leuA (IE160_05345).
Step 2: alpha-Isopropylmalate <=> (2R,3S)-3-Isopropylmalate. alpha-Isopropylmalate <=> 2-Isopropylmaleate + H2O (R03968, EC 4.2.1.33). Catalysed by 3-isopropylmalate/(R)-2-methylmalate dehydratase large subunit: leuC (IE160_03385); 3-isopropylmalate/(R)-2-methylmalate dehydratase small subunit: leuD (IE160_03390). Then: (2R,3S)-3-Isopropylmalate <=> 2-Isopropylmaleate + H2O (R04001, EC 4.2.1.33). Catalysed by 3-isopropylmalate/(R)-2-methylmalate dehydratase large subunit: leuC; 3-isopropylmalate/(R)-2-methylmalate dehydratase small subunit: leuD.
Step 3: (2R,3S)-3-Isopropylmalate => 4-Methyl-2-oxopentanoate. (2R,3S)-3-Isopropylmalate + NAD+ <=> (2S)-2-Isopropyl-3-oxosuccinate + NADH + H+ (R04426, EC 1.1.1.85). Catalysed by 3-isopropylmalate dehydrogenase: IE160_03635. Then: 4-Methyl-2-oxopentanoate + CO2 <=> (2S)-2-Isopropyl-3-oxosuccinate (R01652). Non-enzymatic.

C10-C20 isoprenoid biosynthesis, bacteria (module M00364, complete in this genome)
Step 1: Dimethylallyl diphosphate + Isopentenyl diphosphate <=> Geranyl diphosphate. Dimethylallyl diphosphate + Isopentenyl diphosphate <=> Diphosphate + Geranyl diphosphate (R01658, EC 2.5.1.1). Catalysed by geranylgeranyl diphosphate synthase, type I: IE160_06910; geranylgeranyl diphosphate synthase, type II: IE160_12170.
Step 2: Geranyl diphosphate + Isopentenyl diphosphate <=> trans,trans-Farnesyl diphosphate. Geranyl diphosphate + Isopentenyl diphosphate <=> Diphosphate + trans,trans-Farnesyl diphosphate (R02003, EC 2.5.1.10). Catalysed by geranylgeranyl diphosphate synthase, type I: IE160_06910; geranylgeranyl diphosphate synthase, type II: IE160_12170.
Step 3: trans,trans-Farnesyl diphosphate + Isopentenyl diphosphate <=> Geranylgeranyl diphosphate. trans,trans-Farnesyl diphosphate + Isopentenyl diphosphate <=> Diphosphate + Geranylgeranyl diphosphate (R02061, EC 2.5.1.29). Catalysed by geranylgeranyl diphosphate synthase, type I: IE160_06910; geranylgeranyl diphosphate synthase, type II: IE160_12170.

Cysteine biosynthesis, serine => cysteine (module M00021, complete in this genome)
Step 1: L-Serine <=> O-Acetyl-L-serine. L-Serine + Acetyl-CoA <=> O-Acetyl-L-serine + CoA (R00586, EC 2.3.1.30). Catalysed by serine O-acetyltransferase: cysE (IE160_11700).
Step 2: O-Acetyl-L-serine + Hydrogen sulfide <=> L-Cysteine. O-Acetyl-L-serine + Hydrogen sulfide <=> L-Cysteine + Acetate (R00897, EC 2.5.1.47). Catalysed by cysteine synthase: cysK (IE160_11705).

Heme biosynthesis, plants and bacteria, glutamate => heme (module M00121, partly present)
Step 1: L-Glutamate <=> L-Glutamyl-tRNA(Glu). tRNA(Glu) + L-Glutamate + ATP <=> L-Glutamyl-tRNA(Glu) + Diphosphate + AMP (R05578, EC 6.1.1.17). Catalysed by glutamyl-tRNA synthetase: IE160_03315.
Step 2: L-Glutamyl-tRNA(Glu) <=> (S)-4-Amino-5-oxopentanoate. L-Glutamyl-tRNA(Glu) + NADPH + H+ <=> (S)-4-Amino-5-oxopentanoate + tRNA(Glu) + NADP+ (R04109, EC 1.2.1.70). Catalysed by glutamyl-tRNA reductase: IE160_00255.
Step 3: (S)-4-Amino-5-oxopentanoate <=> 5-Aminolevulinate. 5-Aminolevulinate <=> (S)-4-Amino-5-oxopentanoate (R02272, EC 5.4.3.8). Catalysed by glutamate-1-semialdehyde 2,1-aminomutase: IE160_00290, IE160_02685.
Step 4: 5-Aminolevulinate <=> Porphobilinogen. 2 5-Aminolevulinate <=> Porphobilinogen + 2 H2O (R00036, EC 4.2.1.24). Catalysed by porphobilinogen synthase: hemB (IE160_00285).
Step 5: Porphobilinogen <=> Hydroxymethylbilane. 4 Porphobilinogen + H2O <=> Hydroxymethylbilane + 4 Ammonia (R00084, EC 2.5.1.61). Catalysed by hydroxymethylbilane synthase: hemC (IE160_00280).
Step 6: Hydroxymethylbilane <=> Uroporphyrinogen III. Hydroxymethylbilane <=> Uroporphyrinogen III + H2O (R03165, EC 4.2.1.75). Catalysed by uroporphyrinogen-III synthase: IE160_00335.
Step 7: Uroporphyrinogen III <=> Coproporphyrinogen III. Uroporphyrinogen III <=> Coproporphyrinogen III + 4 CO2 (R03197, EC 4.1.1.37). Catalysed by uroporphyrinogen decarboxylase: hemE (IE160_00260).
Step 8: Coproporphyrinogen III <=> Protoporphyrinogen IX. Reaction R03220 or R06895.
Step 9: Protoporphyrinogen IX <=> Protoporphyrin. Protoporphyrinogen IX + 3 Oxygen <=> Protoporphyrin + 3 Hydrogen peroxide (R03222, EC 1.3.3.4). Catalysed by protoporphyrinogen/coproporphyrinogen III oxidase: IE160_00265.
Step 10: Protoporphyrin <=> Heme. Protoporphyrin + Fe2+ <=> Heme + 2 H+ (R00310, EC 4.98.1.1). Catalysed by protoporphyrin/coproporphyrin ferrochelatase: IE160_00275.

Lysine biosynthesis, DAP aminotransferase pathway, aspartate => lysine (module M00527, partly present)
Step 1: L-Aspartate <=> 4-Phospho-L-aspartate. Reaction R00480 (IE160_10730), as in step 1 of module M00018.
Step 2: 4-Phospho-L-aspartate <=> L-Aspartate 4-semialdehyde. Reaction R02291 (IE160_10725), as in step 2 of module M00018.
Step 3: L-Aspartate 4-semialdehyde <=> (2S,4S)-4-Hydroxy-2,3,4,5-tetrahydrodipicolinate. L-Aspartate 4-semialdehyde + Pyruvate <=> (2S,4S)-4-Hydroxy-2,3,4,5-tetrahydrodipicolinate + H2O (R10147, EC 4.3.3.7). Catalysed by 4-hydroxy-tetrahydrodipicolinate synthase: IE160_07820.
Step 4: (2S,4S)-4-Hydroxy-2,3,4,5-tetrahydrodipicolinate <=> 2,3,4,5-Tetrahydrodipicolinate. 2,3,4,5-Tetrahydrodipicolinate + NAD+ + H2O <=> (2S,4S)-4-Hydroxy-2,3,4,5-tetrahydrodipicolinate + NADH + H+ (R04198, EC 1.17.1.8). Catalysed by 4-hydroxy-tetrahydrodipicolinate reductase: IE160_07865. Alternatively: 2,3,4,5-Tetrahydrodipicolinate + NADP+ + H2O <=> (2S,4S)-4-Hydroxy-2,3,4,5-tetrahydrodipicolinate + NADPH + H+ (R04199, EC 1.17.1.8). Catalysed by 4-hydroxy-tetrahydrodipicolinate reductase: IE160_07865.
Step 5: 2,3,4,5-Tetrahydrodipicolinate <=> LL-2,6-Diaminoheptanedioate. Reaction R07613.
Step 6: LL-2,6-Diaminoheptanedioate <=> meso-2,6-Diaminoheptanedioate (R02735, EC 5.1.1.7). Catalysed by diaminopimelate epimerase: IE160_07735.
Step 7: meso-2,6-Diaminoheptanedioate <=> L-Lysine. meso-2,6-Diaminoheptanedioate <=> L-Lysine + CO2 (R00451, EC 4.1.1.20). Catalysed by diaminopimelate decarboxylase: lysA (IE160_04445).

Menaquinone biosynthesis, chorismate (+ polyprenyl-PP) => menaquinol (module M00116, partly present)
Step 1: Chorismate <=> Isochorismate (R01717, EC 5.4.4.2). Catalysed by menaquinone-specific isochorismate synthase: IE160_11100.
Step 2: Isochorismate <=> 2-Succinyl-5-enolpyruvyl-6-hydroxy-3-cyclohexene-1-carboxylate. Isochorismate + 2-Oxoglutarate <=> 2-Succinyl-5-enolpyruvyl-6-hydroxy-3-cyclohexene-1-carboxylate + CO2 (R08165, EC 2.2.1.9). Catalysed by 2-succinyl-5-enolpyruvyl-6-hydroxy-3-cyclohexene-1-carboxylate synthase: menD (IE160_11110).
Step 3: 2-Succinyl-5-enolpyruvyl-6-hydroxy-3-cyclohexene-1-carboxylate <=> (1R,6R)-6-Hydroxy-2-succinylcyclohexa-2,4-diene-1-carboxylate. Reaction R08166.
Step 4: (1R,6R)-6-Hydroxy-2-succinylcyclohexa-2,4-diene-1-carboxylate <=> 2-Succinylbenzoate. 2-Succinylbenzoate + H2O <=> (1R,6R)-6-Hydroxy-2-succinylcyclohexa-2,4-diene-1-carboxylate (R04031, EC 4.2.1.113). Catalysed by o-succinylbenzoate synthase: IE160_11160.
Step 5: 2-Succinylbenzoate <=> 2-Succinylbenzoyl-CoA. ATP + 2-Succinylbenzoate + CoA <=> AMP + Diphosphate + 2-Succinylbenzoyl-CoA (R04030, EC 6.2.1.26). Catalysed by o-succinylbenzoate---CoA ligase: IE160_11150.
Step 6: 2-Succinylbenzoyl-CoA <=> 1,4-Dihydroxy-2-naphthoyl-CoA. 2-Succinylbenzoyl-CoA <=> 1,4-Dihydroxy-2-naphthoyl-CoA + H2O (R07263, EC 4.1.3.36). Catalysed by naphthoate synthase: IE160_11155.
Step 7: 1,4-Dihydroxy-2-naphthoyl-CoA <=> 1,4-Dihydroxy-2-naphthoate. Reaction R07262.
Step 8: 1,4-Dihydroxy-2-naphthoate + all-trans-Polyprenyl diphosphate <=> Demethylmenaquinol. all-trans-Polyprenyl diphosphate + 1,4-Dihydroxy-2-naphthoate <=> Demethylmenaquinol + Diphosphate + CO2 (R10757, EC 2.5.1.74). Catalysed by 1,4-dihydroxy-2-naphthoate polyprenyltransferase: IE160_11145.
Step 9: Demethylmenaquinol <=> Menaquinol. Demethylmenaquinol + S-Adenosyl-L-methionine <=> Menaquinol + S-Adenosyl-L-homocysteine (R09736, EC 2.1.1.163). Catalysed by demethylmenaquinone methyltransferase / 2-methoxy-6-polyprenyl-1,4-benzoquinol methylase: IE160_11095.

Shikimate pathway, phosphoenolpyruvate + erythrose-4P => chorismate (module M00022, partly present)
Step 1: Phosphoenolpyruvate + D-Erythrose 4-phosphate <=> 2-Dehydro-3-deoxy-D-arabino-heptonate 7-phosphate. Phosphoenolpyruvate + D-Erythrose 4-phosphate + H2O <=> 2-Dehydro-3-deoxy-D-arabino-heptonate 7-phosphate + Orthophosphate (R01826, EC 2.5.1.54). Catalysed by 3-deoxy-7-phosphoheptulonate synthase: IE160_06930.
Step 2: 2-Dehydro-3-deoxy-D-arabino-heptonate 7-phosphate <=> 3-Dehydroquinate. 2-Dehydro-3-deoxy-D-arabino-heptonate 7-phosphate <=> 3-Dehydroquinate + Orthophosphate (R03083, EC 4.2.3.4). Catalysed by 3-dehydroquinate synthase: IE160_06025.
Step 3: 3-Dehydroquinate <=> 3-Dehydroshikimate. 3-Dehydroquinate <=> 3-Dehydroshikimate + H2O (R03084, EC 4.2.1.10). Catalysed by 3-dehydroquinate dehydratase II: aroQ (IE160_06030).
Step 4: 3-Dehydroshikimate <=> Shikimate. Reaction R02413.
Step 5: Shikimate <=> Shikimate 3-phosphate. ATP + Shikimate <=> ADP + Shikimate 3-phosphate (R02412, EC 2.7.1.71). Catalysed by shikimate kinase: IE160_06020.
Step 6: Shikimate 3-phosphate <=> 5-O-(1-Carboxyvinyl)-3-phosphoshikimate. Phosphoenolpyruvate + Shikimate 3-phosphate <=> Orthophosphate + 5-O-(1-Carboxyvinyl)-3-phosphoshikimate (R03460, EC 2.5.1.19). Catalysed by 3-phosphoshikimate 1-carboxyvinyltransferase: aroA (IE160_04215).
Step 7: 5-O-(1-Carboxyvinyl)-3-phosphoshikimate <=> Chorismate. 5-O-(1-Carboxyvinyl)-3-phosphoshikimate <=> Chorismate + Orthophosphate (R01714, EC 4.2.3.5). Catalysed by chorismate synthase: aroC (IE160_06015).

Tryptophan biosynthesis, chorismate => tryptophan (module M00023, partly present)
Step 1: Chorismate <=> Anthranilate. Chorismate + Ammonia <=> Anthranilate + Pyruvate + H2O (R00985, EC 4.1.3.27). Catalysed by anthranilate synthase component I: IE160_06185. Alternatively: Chorismate + L-Glutamine <=> Anthranilate + Pyruvate + L-Glutamate (R00986, EC 4.1.3.27). Catalysed by anthranilate synthase component I: IE160_06185.
Step 2: Anthranilate <=> N-(5-Phospho-D-ribosyl)anthranilate. N-(5-Phospho-D-ribosyl)anthranilate + Diphosphate <=> Anthranilate + 5-Phospho-alpha-D-ribose 1-diphosphate (R01073, EC 2.4.2.18). Catalysed by anthranilate phosphoribosyltransferase: trpD (IE160_06725).
Step 3: N-(5-Phospho-D-ribosyl)anthranilate <=> 1-(2-Carboxyphenylamino)-1-deoxy-D-ribulose 5-phosphate (R03509, EC 5.3.1.24). Catalysed by phosphoribosyl isomerase A: priA.
Step 4: 1-(2-Carboxyphenylamino)-1-deoxy-D-ribulose 5-phosphate <=> Indoleglycerol phosphate. 1-(2-Carboxyphenylamino)-1-deoxy-D-ribulose 5-phosphate <=> Indoleglycerol phosphate + CO2 + H2O (R03508, EC 4.1.1.48). Catalysed by indole-3-glycerol phosphate synthase: trpC (IE160_06200).
Step 5: Indoleglycerol phosphate <=> L-Tryptophan. L-Serine + Indoleglycerol phosphate <=> L-Tryptophan + D-Glyceraldehyde 3-phosphate + H2O (R02722, EC 4.2.1.20). Catalysed by tryptophan synthase alpha chain: IE160_06210; tryptophan synthase beta chain: trpB (IE160_06205).

Glyoxylate cycle (module M00012, partly present)
Step 1: Acetyl-CoA + Oxaloacetate <=> Citrate. Citrate + CoA <=> Acetyl-CoA + H2O + Oxaloacetate (R00351, EC 2.3.3.1, 2.3.3.5). Catalysed by citrate synthase: IE160_03660; 2-methylcitrate synthase: IE160_02520.
Step 2: Citrate <=> cis-Aconitate. Citrate <=> cis-Aconitate + H2O (R01325, EC 4.2.1.3). Catalysed by aconitate hydratase A / 2-methylisocitrate dehydratase: acnA (IE160_05800).
Step 3: cis-Aconitate <=> Isocitrate. Isocitrate <=> cis-Aconitate + H2O (R01900, EC 4.2.1.3). Catalysed by aconitate hydratase A / 2-methylisocitrate dehydratase: acnA.
Step 4: Isocitrate <=> Glyoxylate. Isocitrate <=> Succinate + Glyoxylate (R00479, EC 4.1.3.1). Catalysed by isocitrate/methylisocitrate lyase: aceA (IE160_00405).
Step 5: Acetyl-CoA + Glyoxylate <=> (S)-Malate. (S)-Malate + CoA <=> Acetyl-CoA + H2O + Glyoxylate (R00472, EC 2.3.3.9). Catalysed by malate synthase: aceB (IE160_00410).
Step 6: (S)-Malate <=> Oxaloacetate. Reaction R00342.

Trehalose biosynthesis, D-glucose-1P => trehalose (module M00565, partly present)
Step 1: D-Glucose 1-phosphate <=> ADP-glucose. ATP + D-Glucose 1-phosphate <=> Diphosphate + ADP-glucose (R00948, EC 2.7.7.27). Catalysed by glucose-1-phosphate adenylyltransferase: glgC (IE160_06435).
Step 2: ADP-glucose <=> Amylose. Reaction R02421.
Step 3: Amylose <=> Starch (R02110, EC 2.4.1.18). Catalysed by 1,4-alpha-glucan branching enzyme: glgB (IE160_09170).
Step 4: Starch <=> Maltodextrin. Starch + n H2O <=> (n+1) Maltodextrin (R11261, EC 3.2.1.68). Catalysed by isoamylase: glgX (IE160_12140).
Step 5: Maltodextrin <=> 1-alpha-D-[(1->4)-alpha-D-Glucosyl](n-1)-alpha-D-glucopyranoside (R01824, EC 5.4.99.15). Catalysed by (1->4)-alpha-D-glucan 1-alpha-D-glucosylmutase: treY (IE160_12135).
Step 6: 1-alpha-D-[(1->4)-alpha-D-Glucosyl](n-1)-alpha-D-glucopyranoside <=> alpha,alpha-Trehalose. 1-alpha-D-[(1->4)-alpha-D-Glucosyl](n-1)-alpha-D-glucopyranoside + H2O <=> alpha,alpha-Trehalose + Maltodextrin (R11256, EC 3.2.1.141). Catalysed by maltooligosyltrehalose trehalohydrolase: treZ (IE160_12130).

Pantothenate biosynthesis, valine/L-aspartate => pantothenate (module M00119, partly present)
Step 1: L-Valine <=> 3-Methyl-2-oxobutanoic acid. Reaction R01214 (IE160_03640), as in step 5 of module M00019.
Step 2: 3-Methyl-2-oxobutanoic acid <=> 2-Dehydropantoate. 5,10-Methylenetetrahydrofolate + 3-Methyl-2-oxobutanoic acid + H2O <=> Tetrahydrofolate + 2-Dehydropantoate (R01226, EC 2.1.2.11). Catalysed by 3-methyl-2-oxobutanoate hydroxymethyltransferase: panB (IE160_05645).
Step 3: 2-Dehydropantoate <=> (R)-Pantoate. (R)-Pantoate + NADP+ <=> 2-Dehydropantoate + NADPH + H+ (R02472, EC 1.1.1.169). Catalysed by 2-dehydropantoate 2-reductase: IE160_05255, IE160_10450.
Step 4: New starting compound: L-Aspartate <=> beta-Alanine. Reaction R00489.
Step 5: (R)-Pantoate + beta-Alanine <=> Pantothenate. ATP + (R)-Pantoate + beta-Alanine <=> AMP + Diphosphate + Pantothenate (R02473, EC 6.3.2.1). Catalysed by pantoate--beta-alanine ligase: IE160_11475.

Phenylalanine biosynthesis, chorismate => phenylpyruvate => phenylalanine (module M00024, partly present)
Step 1: Chorismate <=> Prephenate (R01715, EC 5.4.99.5). Catalysed by chorismate mutase: IE160_11905.
Step 2: Prephenate <=> Phenylpyruvate. Prephenate <=> Phenylpyruvate + H2O + CO2 (R01373, EC 4.2.1.51). Catalysed by prephenate dehydratase: pheA (IE160_00655).
Step 3: Phenylpyruvate <=> L-Phenylalanine. L-Phenylalanine + 2-Oxoglutarate <=> Phenylpyruvate + L-Glutamate (R00694, EC 2.6.1.1, 2.6.1.9). Catalysed by aspartate aminotransferase: IE160_10975; histidinol-phosphate aminotransferase: IE160_07710, IE160_12285.

dTDP-L-Rha biosynthesis, Glc-1P => dTDP-L-Rha (module M00793, partly present)
Step 1: D-Glucose 1-phosphate <=> dTDP-glucose. dTTP + D-Glucose 1-phosphate <=> Diphosphate + dTDP-glucose (R02328, EC 2.7.7.24). Catalysed by glucose-1-phosphate thymidylyltransferase: rfbA (IE160_09965).
Step 2: dTDP-glucose <=> dTDP-4-oxo-6-deoxy-D-glucose. dTDP-glucose <=> dTDP-4-oxo-6-deoxy-D-glucose + H2O (R06513, EC 4.2.1.46). Catalysed by dTDP-glucose 4,6-dehydratase: rfbB (IE160_10005).
Step 3: dTDP-4-oxo-6-deoxy-D-glucose <=> dTDP-4-dehydro-beta-L-rhamnose. Reaction R06514.
Step 4: dTDP-4-dehydro-beta-L-rhamnose <=> dTDP-L-rhamnose. dTDP-L-rhamnose + NADP+ <=> dTDP-4-dehydro-beta-L-rhamnose + NADPH + H+ (R02777, EC 1.1.1.133). Catalysed by dTDP-4-dehydrorhamnose reductase: rfbD (IE160_10035).

Further reactions
  OPC8-CoA <=> trans-2-Enoyl-OPC8-CoA. OPC8-CoA + FAD <=> trans-2-Enoyl-OPC8-CoA + FADH2 (R07888, EC 1.3.3.6). Catalysed by acyl-CoA oxidase: IE160_11685.
  3-Oxo-OPC8-CoA <=> OPC6-CoA. OPC6-CoA + Acetyl-CoA <=> CoA + 3-Oxo-OPC8-CoA (R07891, EC 2.3.1.16). Catalysed by acetyl-CoA acyltransferase: IE160_05815.
  OPC6-CoA <=> trans-2-Enoyl-OPC6-CoA. OPC6-CoA + FAD <=> trans-2-Enoyl-OPC6-CoA + FADH2 (R07892, EC 1.3.3.6). Catalysed by acyl-CoA oxidase: IE160_11685.
  3-Oxo-OPC6-CoA <=> OPC4-CoA. OPC4-CoA + Acetyl-CoA <=> CoA + 3-Oxo-OPC6-CoA (R07895, EC 2.3.1.16). Catalysed by acetyl-CoA acyltransferase: IE160_05815.
  OPC4-CoA <=> trans-2-Enoyl-OPC4-CoA. OPC4-CoA + FAD <=> trans-2-Enoyl-OPC4-CoA + FADH2 (R07896, EC 1.3.3.6). Catalysed by acyl-CoA oxidase: IE160_11685.
  3-Oxo-OPC4-CoA <=> (+)-7-Isojasmonic acid CoA. (+)-7-Isojasmonic acid CoA + Acetyl-CoA <=> CoA + 3-Oxo-OPC4-CoA (R07899, EC 2.3.1.16). Catalysed by acetyl-CoA acyltransferase: IE160_05815.
  Geranylgeranyl diphosphate <=> Prephytoene diphosphate. 2 Geranylgeranyl diphosphate <=> Diphosphate + Prephytoene diphosphate (R02065, EC 2.5.1.32). Catalysed by 15-cis-phytoene synthase: IE160_12165.
  Prephytoene diphosphate <=> 15-cis-Phytoene. Prephytoene diphosphate <=> Diphosphate + 15-cis-Phytoene (R04218, EC 2.5.1.32). Catalysed by 15-cis-phytoene synthase: IE160_12165.
  Acetyl-CoA <=> Acetoacetyl-CoA. 2 Acetyl-CoA <=> CoA + Acetoacetyl-CoA (R00238, EC 2.3.1.16, 2.3.1.9). Catalysed by acetyl-CoA C-acetyltransferase: IE160_02610; acetyl-CoA acyltransferase: IE160_05815.
  2-Phosphoglycolate <=> Glycolate. 2-Phosphoglycolate + H2O <=> Glycolate + Orthophosphate (R01334, EC 3.1.3.18). Catalysed by phosphoglycolate phosphatase: IE160_00195.
  Glycolate + Oxygen <=> Glyoxylate + Hydrogen peroxide (R00475, EC 1.1.3.15). Catalysed by glycolate dehydrogenase FAD-linked subunit: IE160_07030.
  Hydrogen peroxide <=> Oxygen. 2 Hydrogen peroxide <=> Oxygen + 2 H2O (R00009, EC 1.11.1.6). Catalysed by catalase: IE160_09745.
  Glycine <=> L-Serine. 5,10-Methylenetetrahydrofolate + Glycine + H2O <=> Tetrahydrofolate + L-Serine (R00945, EC 2.1.2.1). Catalysed by glycine hydroxymethyltransferase: IE160_01540.
  Glycine <=> Ammonia. Glycine + Tetrahydrofolate + NAD+ <=> 5,10-Methylenetetrahydrofolate + Ammonia + CO2 + NADH + H+ (R01221, EC 1.4.1.27). Catalysed by glycine cleavage system P protein (glycine dehydrogenase): gcvP (IE160_03260); dihydrolipoyl dehydrogenase: lpdA (IE160_05715); glycine cleavage system T protein (aminomethyltransferase): gcvT (IE160_03250); glycine cleavage system H protein: gcvH (IE160_03255).
  2-Methoxy-6-all-trans-polyprenyl-1,4-benzoquinol <=> 5-Methoxy-2-methyl-3-(all-trans-polyprenyl)benzene-1,4-diol. S-Adenosyl-L-methionine + 2-Methoxy-6-all-trans-polyprenyl-1,4-benzoquinol <=> S-Adenosyl-L-homocysteine + 5-Methoxy-2-methyl-3-(all-trans-polyprenyl)benzene-1,4-diol (R09737, EC 2.1.1.201). Catalysed by demethylmenaquinone methyltransferase / 2-methoxy-6-polyprenyl-1,4-benzoquinol methylase: IE160_11095.
  D-Fructose 6-phosphate <=> D-Mannose 6-phosphate. D-Mannose 6-phosphate <=> D-Fructose 6-phosphate (R00772, EC 5.3.1.8). Catalysed by mannose-6-phosphate isomerase: manA (IE160_09820).
  D-Mannose 6-phosphate <=> D-Mannose 1-phosphate (R01818, EC 5.4.2.8). Catalysed by phosphomannomutase: IE160_09775, IE160_10175.
  D-Mannose 1-phosphate <=> GDP-mannose. GTP + D-Mannose 1-phosphate <=> Diphosphate + GDP-mannose (R00885, EC 2.7.7.13). Catalysed by mannose-1-phosphate guanylyltransferase: IE160_10250.
  Indoleglycerol phosphate <=> Indole. Indoleglycerol phosphate <=> Indole + D-Glyceraldehyde 3-phosphate (R02340, EC 4.2.1.20). Catalysed by tryptophan synthase alpha chain: IE160_06210; tryptophan synthase beta chain: trpB.
  L-Methionine <=> S-Adenosyl-L-methionine. Orthophosphate + Diphosphate + S-Adenosyl-L-methionine <=> ATP + L-Methionine + H2O (R00177, EC 2.5.1.6). Catalysed by S-adenosylmethionine synthetase: IE160_06135.
  L-Arogenate <=> L-Phenylalanine. L-Arogenate <=> L-Phenylalanine + H2O + CO2 (R00691, EC 4.2.1.51). Catalysed by prephenate dehydratase: pheA.
  trans,trans-Farnesyl diphosphate <=> di-trans,poly-cis-Undecaprenyl diphosphate. trans,trans-Farnesyl diphosphate + 8 Isopentenyl diphosphate <=> di-trans,poly-cis-Undecaprenyl diphosphate + 8 Diphosphate (R06447, EC 2.5.1.31). Catalysed by undecaprenyl diphosphate synthase: IE160_05390.
  Acyl-carrier protein + Malonyl-CoA <=> Malonyl-[acyl-carrier protein]. Malonyl-CoA + Acyl-carrier protein <=> CoA + Malonyl-[acyl-carrier protein] (R01626, EC 2.3.1.39). Catalysed by [acyl-carrier-protein] S-malonyltransferase: IE160_05570.
